2016_02_09_model (marichards/methanococcus): Ubiquionine Biosynthesis
Organism: an organism or community that the file does not name
3 reactions and 2 genes.

reaction | equation | compartment | EC | gene rule | PMID
chorismate pyruvate-lyase (4-hydroxybenzoate-forming) | Chorismate -> Pyruvate + 4-Hydroxybenzoate | cytosol | 4.1.3.40 | mmp0543 | -
ATP:riboflavin 5'-phosphotransferase | Riboflavin + ATP -> ADP + FMN | cytosol | 2.7.1.26 | - | -
rxn03397[c0] | S-Adenosyl-L-methionine + 2-Octaprenyl-6-methoxy-1,4-benzoquinone -> H+ + S-Adenosyl-homocysteine + 2-Octaprenyl-3-methyl-6-methoxy-1,4-benzoquinone | cytosol | 2.1.1.- | mmp0497 | -

Genes: mmp0543, mmp0497